Organism: Bos taurus
Category: Metabolite Pathway / Metabolic
Propagated by homology from SMP0032514

## Summary
A triglyceride (TG, triacylglycerol, TAG, or triacylglyceride) is an ester derived from glycerol and three fatty acids. Triglycerides are the main constituents of body fat in humans and other animals, as well as vegetable fat. They are also present in the blood to enable the bidirectional transference of adipose fat and blood glucose from the liver, and are a major component of human skin oils. (Wikipedia) De novo biosynthesis of triglycerides is also known as the phosphatidic acid pathway, and it is mainly associated with the liver and adipose tissue. All membrane-localized enzymes are coloured dark green in the image. First, dihydroxyacetone phosphate (or glycerone phosphate) from glycolysis is used by the cytosolic enzyme glycerol-3-phosphate dehydrogenase [NAD(+)] to synthesize sn-glycerol 3-phosphate. Second, the mitochondrial outer membrane enzyme glycerol-3-phosphate acyltransferase esterifies an acyl-group to the sn-1 position of sn-glycerol 3-phosphate to form 1-acyl-sn-glycerol 3-phosphate (lysophosphatidic acid or LPA). The next three steps are localized to the endoplasmic reticulum membrane. The enzyme 1-acyl-sn-glycerol-3-phosphate acyltransferase converts LPA into phosphatidic acid (1,2-diacyl-sn-glycerol 3-phosphate) by esterifying an acyl-group to the sn-2 position of the glycerol backbone. Next, magnesium-dependent phosphatidate phosphatase catalyzes the conversion of phosphatidic acid into diacylglycerol. Last, the enzyme diacylglycerol O-acyltransferase synthesizes triacylglycerol from diacylglycerol and a fatty acyl-CoA.

## Proteins
Glycerol-3-phosphate dehydrogenase [NAD(+)], cytoplasmic (GPD1, Q5EA88)

## Metabolites
Coenzyme A; DG(14:0/22:5(4Z,7Z,10Z,13Z,16Z)/0:0); Dihomo-γ-Linolenoyl-CoA; Dihydroxyacetone phosphate; Glycerol 3-phosphate; Hydrogen Ion; LysoPA(14:0/0:0); NAD; NADH; Osbondoyl-CoA; PA(14:0/22:5(4Z,7Z,10Z,13Z,16Z)); Phosphate; Tetradecanoyl-CoA ; TG(14:0/22:5(4Z,7Z,10Z,13Z,16Z)/20:3(8Z,11Z,14Z)); Water

## Reactions among these elements
1. Dihydroxyacetone phosphate + NADH => Glycerol 3-phosphate + NAD; catalyst: Glycerol-3-phosphate dehydrogenase [NAD(+)], cytoplasmic (GPD1)
2. Tetradecanoyl-CoA  + Glycerol 3-phosphate => Coenzyme A + LysoPA(14:0/0:0); catalyst: Glycerol-3-phosphate acyltransferase (GNPAT), glycerol-3-phosphate acyltransferase
3. LysoPA(14:0/0:0) + Osbondoyl-CoA => Coenzyme A + PA(14:0/22:5(4Z,7Z,10Z,13Z,16Z)); catalyst: 1-Acyl-sn-glycerol-3-phosphate acyltransferase (AGPAT1)
4. PA(14:0/22:5(4Z,7Z,10Z,13Z,16Z)) + Water => DG(14:0/22:5(4Z,7Z,10Z,13Z,16Z)/0:0) + Phosphate; catalyst: Phosphatidate phosphatase
5. DG(14:0/22:5(4Z,7Z,10Z,13Z,16Z)/0:0) + Dihomo-γ-Linolenoyl-CoA => TG(14:0/22:5(4Z,7Z,10Z,13Z,16Z)/20:3(8Z,11Z,14Z)) + Coenzyme A; catalyst: Diacylglycerol O-acyltransferase

## References
PMID 16305752, PMID 16276094, PMID 11860120, PMID 19393038, PMID 11827942, PMID 12077321

Pathway: De Novo Triacylglycerol Biosynthesis TG(14:0/22:5(4Z,7Z,10Z,13Z,16Z)/20:3(8Z,11Z,14Z)) (SMP0159135, PW160804)